# Sulfur cycle - Neisseria brasiliensis
KEGG pathway nbl01320
Organism: Neisseria brasiliensis (Prokaryotes > Bacteria > Betaproteobacteria > Neisseria)
Projected from a reference pathway through KEGG orthologs, so not all of it need apply to this organism.
Class: Pathway map

Sulfur is one of the six most common chemical elements CHNOPS that constitute living organisms. This map shows a biogeochemical cycle of sulfur compounds and how different microorganisms are responsible for chemical transformations under different environments including atmospheric, hydrospheric and lithospheric environments. Details of chemical reactions and responsible enzymes are shown in map00920 for Sulfur metabolism. Here chemical transformations are represented by KEGG modules, including sulfur reduction from elemental sulfur to hydrogen sulfide by sulfur-reducing bacteria and archaea, sulfide oxidation from hydrogen sulfide to elemental sulfur by sulfur-oxidizing phototrophs, sulfur oxidataion from thiosulfate to sulfate by sulfur-oxidizing chemotrophs, dissimilatory sulfate reduction by sulfate-reducing bacteria and archaea, and assimilatory sulfate reduction by both prokaryotes and eukaryotes excluding animals.

## Assimilatory sulfate reduction, sulfate => H2S (module M00176, partly present)
(1) Sulfate => Adenylyl sulfate. ATP + Sulfate <=> Diphosphate + Adenylyl sulfate (R00529, EC 2.7.7.4). Catalysed by sulfate adenylyltransferase subunit 1: GJV52_09655; sulfate adenylyltransferase subunit 2: cysD (GJV52_09725).
(2) Adenylyl sulfate => 3'-Phosphoadenylyl sulfate. Reaction R00509. No gene is listed for this step.
(3) 3'-Phosphoadenylyl sulfate => Sulfite. Thioredoxin + 3'-Phosphoadenylyl sulfate <=> Thioredoxin disulfide + Sulfite + Adenosine 3',5'-bisphosphate (R02021, EC 1.8.4.8). Catalysed by phosphoadenosine phosphosulfate reductase: GJV52_00200.
(4) Sulfite => Hydrogen sulfide. Hydrogen sulfide + 3 NADP+ + 3 H2O <=> Sulfite + 3 NADPH + 3 H+ (R00858, EC 1.8.1.2). Catalysed by sulfite reductase (NADPH) flavoprotein alpha-component: GJV52_11805; sulfite reductase (NADPH) hemoprotein beta-component: cysI (GJV52_00005).

## Further reactions
- Thiosulfate => Tetrathionate. 2 Thiosulfate + 2 Ferricytochrome c <=> Tetrathionate + 2 Ferrocytochrome c (R00029, EC 1.8.2.2). Catalysed by thiosulfate dehydrogenase: GJV52_01975, GJV52_05850.
- Hydrogen sulfide => L-Cysteine. O-Acetyl-L-serine + Hydrogen sulfide <=> L-Cysteine + Acetate (R00897, EC 2.5.1.47). Catalysed by cysteine synthase: cysK (GJV52_09300).

## Modules complete in this genome
- Cysteine biosynthesis, serine => cysteine (M00021)
